1207055.0 (lanl/friendlyNets): Naphthalene degradation
Organism: Sphingobium sp. C100
3 reactions and 1 gene.
The model file names no subsystems; reactions are grouped by the subsystem or pathway that their identifiers have in BiGG, VMH, KEGG or MetaCyc, so a group may be only a fragment of its pathway.

reaction | equation | compartment | EC | gene rule | PMID
rxn04724_c0: salicylate,NADH:oxygen oxidoreductase (1-hydroxylating,decarboxylating) | 3-Methylsalicylate + NADH + O2 + 2 H+ => 3-Methylcatechol + H2O + NAD + CO2 | cytosol | 1.14.13.1 | ETI63332.1 | -
rxn04748_c0: salicylate,NADH:oxygen oxidoreductase (1-hydroxylating,decarboxylating) | m-Cresotic acid + NADH + O2 + 2 H+ => 4-Methylcatechol + H2O + NAD + CO2 | cytosol | 1.14.13.1 | ETI63332.1 | -
rxn04745_c0: salicylate,NADH:oxygen oxidoreductase (1-hydroxylating,decarboxylating) | 4-Hydroxymethylsalicylate + NADH + O2 + 2 H+ => 4-Hydroxymethylcatechol + H2O + NAD + CO2 | cytosol | 1.14.13.1 | ETI63332.1 | -